Carbon metabolism - Methylomonas sp. UP202
KEGG pathway meup01200
Organism: Methylomonas sp. UP202 (Prokaryotes > Bacteria > other Gammaproteobacteria > Methylomonas)
Projected from a reference pathway through KEGG orthologs, so not all of it need apply to this organism.
Only part of this genome's gene assignments is listed here.
Class: Pathway map

Citrate cycle (TCA cycle, Krebs cycle) (module M00009, complete in this genome)
1) Acetyl-CoA + Oxaloacetate <=> Citrate. Citrate + CoA <=> Acetyl-CoA + H2O + Oxaloacetate (R00351, EC 2.3.3.1). Catalysed by citrate synthase: gltA (QC632_01255), QC632_09280.
2) Citrate => Isocitrate. Citrate <=> cis-Aconitate + H2O (R01325, EC 4.2.1.3). Catalysed by aconitate hydratase 2 / 2-methylisocitrate dehydratase: acnB (QC632_11240). Then: Isocitrate <=> cis-Aconitate + H2O (R01900, EC 4.2.1.3). Catalysed by aconitate hydratase 2 / 2-methylisocitrate dehydratase: acnB. Alternatively: Citrate <=> Isocitrate (R01324, EC 4.2.1.3). Catalysed by aconitate hydratase 2 / 2-methylisocitrate dehydratase: acnB.
3) Isocitrate => 2-Oxoglutarate. Isocitrate + NADP+ <=> Oxalosuccinate + NADPH + H+ (R01899, EC 1.1.1.42). Catalysed by isocitrate dehydrogenase: QC632_23585. Then: Oxalosuccinate <=> 2-Oxoglutarate + CO2 (R00268, EC 1.1.1.42). Catalysed by isocitrate dehydrogenase: QC632_23585. Alternatively: Isocitrate + NADP+ <=> 2-Oxoglutarate + CO2 + NADPH + H+ (R00267, EC 1.1.1.42). Catalysed by isocitrate dehydrogenase: QC632_23585. Alternatively: Isocitrate + NAD+ <=> 2-Oxoglutarate + CO2 + NADH + H+ (R00709, EC 1.1.1.41). Catalysed by isocitrate dehydrogenase (NAD+): QC632_11230.
4) 2-Oxoglutarate + Enzyme N6-(lipoyl)lysine => [Dihydrolipoyllysine-residue succinyltransferase] S-succinyldihydrolipoyllysine. 2-Oxoglutarate + Thiamin diphosphate <=> 3-Carboxy-1-hydroxypropyl-ThPP + CO2 (R00621, EC 1.2.4.2). Catalysed by 2-oxoglutarate dehydrogenase E1 component: QC632_11435. Then: 3-Carboxy-1-hydroxypropyl-ThPP + Enzyme N6-(lipoyl)lysine <=> [Dihydrolipoyllysine-residue succinyltransferase] S-succinyldihydrolipoyllysine + Thiamin diphosphate (R03316, EC 1.2.4.2). Catalysed by 2-oxoglutarate dehydrogenase E1 component: QC632_11435. Alternatively: 2-Oxoglutarate + Enzyme N6-(lipoyl)lysine <=> [Dihydrolipoyllysine-residue succinyltransferase] S-succinyldihydrolipoyllysine + CO2 (R01700, EC 1.2.4.2). Catalysed by 2-oxoglutarate dehydrogenase E1 component: QC632_11435.
5) [Dihydrolipoyllysine-residue succinyltransferase] S-succinyldihydrolipoyllysine => Succinyl-CoA + Enzyme N6-(dihydrolipoyl)lysine. Succinyl-CoA + Enzyme N6-(dihydrolipoyl)lysine <=> CoA + [Dihydrolipoyllysine-residue succinyltransferase] S-succinyldihydrolipoyllysine (R02570, EC 2.3.1.61). Catalysed by 2-oxoglutarate dehydrogenase E2 component (dihydrolipoamide succinyltransferase): odhB (QC632_11430).
6) Enzyme N6-(dihydrolipoyl)lysine => Enzyme N6-(lipoyl)lysine. Enzyme N6-(dihydrolipoyl)lysine + NAD+ <=> Enzyme N6-(lipoyl)lysine + NADH + H+ (R07618, EC 1.8.1.4). Catalysed by dihydrolipoyl dehydrogenase: lpdA (QC632_00450).
7) Succinyl-CoA <=> Succinate. ATP + Succinate + CoA <=> ADP + Orthophosphate + Succinyl-CoA (R00405, EC 6.2.1.5). Catalysed by succinyl-CoA synthetase alpha subunit: sucD (QC632_02885); succinyl-CoA synthetase beta subunit: sucC (QC632_02890).
8) Succinate <=> Fumarate. Quinone + Succinate <=> Hydroquinone + Fumarate (R02164, EC 1.3.5.1). Catalysed by succinate dehydrogenase flavoprotein subunit: sdhA (QC632_09300); succinate dehydrogenase iron-sulfur subunit: QC632_09305; succinate dehydrogenase cytochrome b subunit: sdhC (QC632_09290); succinate dehydrogenase membrane anchor subunit: sdhD (QC632_09295).
9) Fumarate <=> (S)-Malate. (S)-Malate <=> Fumarate + H2O (R01082, EC 4.2.1.2). Catalysed by fumarate hydratase, class I: QC632_00380.
10) (S)-Malate <=> Oxaloacetate. (S)-Malate + NAD+ <=> Oxaloacetate + NADH + H+ (R00342, EC 1.1.1.37). Catalysed by malate dehydrogenase: QC632_10025.

Glycolysis, core module involving three-carbon compounds (module M00002, complete in this genome)
1) Glycerone phosphate <=> D-Glyceraldehyde 3-phosphate. D-Glyceraldehyde 3-phosphate <=> Glycerone phosphate (R01015, EC 5.3.1.1). Catalysed by triosephosphate isomerase (TIM): tpiA (QC632_09860).
2) D-Glyceraldehyde 3-phosphate <=> 3-Phospho-D-glyceroyl phosphate. D-Glyceraldehyde 3-phosphate + Orthophosphate + NAD+ <=> 3-Phospho-D-glyceroyl phosphate + NADH + H+ (R01061, EC 1.2.1.12). Catalysed by glyceraldehyde 3-phosphate dehydrogenase (phosphorylating): QC632_05970, gap (QC632_17840).
3) 3-Phospho-D-glyceroyl phosphate <=> 3-Phospho-D-glycerate. ATP + 3-Phospho-D-glycerate <=> ADP + 3-Phospho-D-glyceroyl phosphate (R01512, EC 2.7.2.3). Catalysed by phosphoglycerate kinase: QC632_20165.
4) 3-Phospho-D-glycerate <=> 2-Phospho-D-glycerate. 2-Phospho-D-glycerate <=> 3-Phospho-D-glycerate (R01518, EC 5.4.2.12). Catalysed by 2,3-bisphosphoglycerate-independent phosphoglycerate mutase: gpmI (QC632_06895).
5) 2-Phospho-D-glycerate <=> Phosphoenolpyruvate. 2-Phospho-D-glycerate <=> Phosphoenolpyruvate + H2O (R00658, EC 4.2.1.11). Catalysed by enolase 1/2/3: eno (QC632_04980).
6) Phosphoenolpyruvate => Pyruvate. ATP + Pyruvate <=> ADP + Phosphoenolpyruvate (R00200, EC 2.7.1.40). Catalysed by pyruvate kinase: pyk (QC632_17835).

Pentose phosphate pathway, non-oxidative phase, fructose-6P => ribose-5P (module M00007, complete in this genome)
1) D-Fructose 6-phosphate + D-Glyceraldehyde 3-phosphate <=> D-Erythrose 4-phosphate + D-Xylulose 5-phosphate (R01067, EC 2.2.1.1). Catalysed by transketolase: tkt (QC632_02115), tkt (QC632_21625).
2) D-Erythrose 4-phosphate + D-Fructose 6-phosphate <=> Sedoheptulose 7-phosphate + D-Glyceraldehyde 3-phosphate. Sedoheptulose 7-phosphate + D-Glyceraldehyde 3-phosphate <=> D-Erythrose 4-phosphate + D-Fructose 6-phosphate (R08575, EC 2.2.1.2). Catalysed by transaldolase: QC632_02125.
3) Sedoheptulose 7-phosphate + D-Glyceraldehyde 3-phosphate <=> D-Ribose 5-phosphate + D-Xylulose 5-phosphate (R01641, EC 2.2.1.1). Catalysed by transketolase: tkt.
4) D-Xylulose 5-phosphate <=> D-Ribulose 5-phosphate. D-Ribulose 5-phosphate <=> D-Xylulose 5-phosphate (R01529, EC 5.1.3.1). Catalysed by ribulose-phosphate 3-epimerase: rpe (QC632_14625).
5) D-Ribulose 5-phosphate <=> D-Ribose 5-phosphate. D-Ribose 5-phosphate <=> D-Ribulose 5-phosphate (R01056, EC 5.3.1.6). Catalysed by ribose 5-phosphate isomerase A: rpiA (QC632_10370), rpiA (QC632_15360).

Entner-Doudoroff pathway, glucose-6P => glyceraldehyde-3P + pyruvate (module M00008, complete in this genome)
1) beta-D-Glucose 6-phosphate => D-Glucono-1,5-lactone 6-phosphate. beta-D-Glucose 6-phosphate + NADP+ <=> D-Glucono-1,5-lactone 6-phosphate + NADPH + H+ (R02736, EC 1.1.1.363, 1.1.1.49). Catalysed by glucose-6-phosphate 1-dehydrogenase: zwf (QC632_05785), zwf (QC632_16230).
2) D-Glucono-1,5-lactone 6-phosphate => 6-Phospho-D-gluconate. D-Glucono-1,5-lactone 6-phosphate + H2O <=> 6-Phospho-D-gluconate (R02035, EC 3.1.1.31). Catalysed by 6-phosphogluconolactonase: pgl (QC632_16235).
3) 6-Phospho-D-gluconate => 2-Dehydro-3-deoxy-6-phospho-D-gluconate. 6-Phospho-D-gluconate <=> 2-Dehydro-3-deoxy-6-phospho-D-gluconate + H2O (R02036, EC 4.2.1.12). Catalysed by phosphogluconate dehydratase: edd (QC632_16245).
4) 2-Dehydro-3-deoxy-6-phospho-D-gluconate <=> D-Glyceraldehyde 3-phosphate + Pyruvate (R05605, EC 4.1.2.14). Catalysed by 2-dehydro-3-deoxyphosphogluconate aldolase / (4S)-4-hydroxy-2-oxoglutarate aldolase: QC632_16250.

Glycine cleavage system (module M00621, complete in this genome)
1) Glycine + Lipoylprotein <=> [Protein]-S8-aminomethyldihydrolipoyllysine + CO2 (R03425, EC 1.4.4.2). Catalysed by glycine cleavage system P protein (glycine dehydrogenase): gcvP (QC632_12180).
2) [Protein]-S8-aminomethyldihydrolipoyllysine + Tetrahydrofolate <=> Dihydrolipoylprotein + 5,10-Methylenetetrahydrofolate + Ammonia (R04125, EC 2.1.2.10). Catalysed by glycine cleavage system T protein (aminomethyltransferase): gcvT (QC632_12185).
3) Dihydrolipoylprotein => Lipoylprotein. Dihydrolipoylprotein + NAD+ <=> Lipoylprotein + NADH + H+ (R03815, EC 1.8.1.4). Catalysed by dihydrolipoyl dehydrogenase: lpdA.
4) From the substrate of step 2: Glycine + Tetrahydrofolate => Ammonia + 5,10-Methylenetetrahydrofolate. Glycine + Tetrahydrofolate + NAD+ <=> 5,10-Methylenetetrahydrofolate + Ammonia + CO2 + NADH + H+ (R01221, EC 1.4.1.27). Catalysed by glycine cleavage system P protein (glycine dehydrogenase): gcvP; dihydrolipoyl dehydrogenase: lpdA; glycine cleavage system T protein (aminomethyltransferase): gcvT; glycine cleavage system H protein: gcvH (QC632_03125).

Serine biosynthesis, glycerate-3P => serine (module M00020, complete in this genome)
1) 3-Phospho-D-glycerate => 3-Phosphonooxypyruvate. 3-Phospho-D-glycerate + NAD+ <=> 3-Phosphonooxypyruvate + NADH + H+ (R01513, EC 1.1.1.95). Catalysed by D-3-phosphoglycerate dehydrogenase / 2-oxoglutarate reductase: serA (QC632_20335).
2) 3-Phosphonooxypyruvate => O-Phospho-L-serine. O-Phospho-L-serine + 2-Oxoglutarate <=> 3-Phosphonooxypyruvate + L-Glutamate (R04173, EC 2.6.1.52). Catalysed by phosphoserine aminotransferase: serC (QC632_11355).
3) O-Phospho-L-serine => L-Serine. O-Phospho-L-serine + H2O <=> L-Serine + Orthophosphate (R00582, EC 3.1.3.3). Catalysed by phosphoserine phosphatase: QC632_20330.

Pentose phosphate pathway, archaea, fructose-6P => ribose-5P (module M00580, complete in this genome)
1) D-Fructose 6-phosphate <=> D-arabino-Hex-3-ulose 6-phosphate. D-arabino-Hex-3-ulose 6-phosphate <=> D-Fructose 6-phosphate (R05339, EC 5.3.1.27). Catalysed by 6-phospho-3-hexuloisomerase: hxlB (QC632_02110).
2) D-arabino-Hex-3-ulose 6-phosphate <=> D-Ribulose 5-phosphate. D-Ribulose 5-phosphate + Formaldehyde <=> D-arabino-Hex-3-ulose 6-phosphate (R05338, EC 4.1.2.43). Catalysed by 3-hexulose-6-phosphate synthase: hxlA (QC632_02105), hxlA (QC632_21630).
3) D-Ribulose 5-phosphate <=> D-Ribose 5-phosphate. Reaction R01056 (rpiA), as in step 5 of module M00007.

Methane oxidation, methanotroph, methane => formaldehyde (module M00174, complete in this genome)
1) Methane => Methanol. Methane + Oxygen + NADH + H+ <=> Methanol + NAD+ + H2O (R01142, EC 1.14.13.25). Catalysed by methane monooxygenase component A alpha chain: QC632_23885; methane monooxygenase component A beta chain: QC632_23880; methane monooxygenase component A gamma chain: QC632_23870; methane monooxygenase component C: QC632_23860. Alternatively: Methane + Hydroquinone + Oxygen <=> Methanol + Quinone + H2O (R09518, EC 1.14.18.3). Catalysed by methane monooxygenase subunit A: amoA (QC632_01800), amoA (QC632_09915); methane/ammonia monooxygenase subunit B: amoB (QC632_01805), amoB (QC632_09920); methane/ammonia monooxygenase subunit C: amoC (QC632_01795), amoC (QC632_09925).
2) Methanol => Formaldehyde. Methanol + 2 Ferricytochrome cL <=> Formaldehyde + 2 Ferrocytochrome cL + 2 H+ (R01146, EC 1.1.2.7). Catalysed by methanol dehydrogenase (cytochrome c) subunit 1: QC632_14615; methanol dehydrogenase (cytochrome c) subunit 2: QC632_14600.

Pyruvate oxidation, pyruvate => acetyl-CoA (module M00307, complete in this genome)
1) Pyruvate + Thiamin diphosphate => 2-(alpha-Hydroxyethyl)thiamine diphosphate. Pyruvate + Thiamin diphosphate <=> 2-(alpha-Hydroxyethyl)thiamine diphosphate + CO2 (R00014, EC 1.2.4.1). Catalysed by pyruvate dehydrogenase E1 component: aceE (QC632_00775).
2) 2-(alpha-Hydroxyethyl)thiamine diphosphate + Enzyme N6-(lipoyl)lysine <=> [Dihydrolipoyllysine-residue acetyltransferase] S-acetyldihydrolipoyllysine + Thiamin diphosphate (R03270, EC 1.2.4.1). Catalysed by pyruvate dehydrogenase E1 component: aceE.
3) [Dihydrolipoyllysine-residue acetyltransferase] S-acetyldihydrolipoyllysine => Acetyl-CoA + Enzyme N6-(dihydrolipoyl)lysine. Acetyl-CoA + Enzyme N6-(dihydrolipoyl)lysine <=> CoA + [Dihydrolipoyllysine-residue acetyltransferase] S-acetyldihydrolipoyllysine (R02569, EC 2.3.1.12). Catalysed by pyruvate dehydrogenase E2 component (dihydrolipoyllysine-residue acetyltransferase): aceF (QC632_00770).
* Alternative to steps 1-3: Pyruvate => Acetyl-CoA. Pyruvate + CoA + NAD+ <=> Acetyl-CoA + CO2 + NADH + H+ (R00209, EC 1.2.1.104). Catalysed by pyruvate dehydrogenase E1 component: aceE; dihydrolipoyl dehydrogenase: lpdA; pyruvate dehydrogenase E2 component (dihydrolipoyllysine-residue acetyltransferase): aceF. Alternatively: 2 Reduced ferredoxin + Acetyl-CoA + CO2 + 2 H+ <=> 2 Oxidized ferredoxin + Pyruvate + CoA (R01196, EC 1.2.7.1). Catalysed by pyruvate-ferredoxin/flavodoxin oxidoreductase: nifJ (QC632_20055). Alternatively: Pyruvate + CoA + Oxidized flavodoxin <=> Acetyl-CoA + CO2 + Reduced flavodoxin (R10866, EC 1.2.8.1). Catalysed by pyruvate-ferredoxin/flavodoxin oxidoreductase: nifJ.
4) Enzyme N6-(dihydrolipoyl)lysine => Enzyme N6-(lipoyl)lysine. Reaction R07618 (lpdA), as in step 6 of module M00009.

Cysteine biosynthesis, serine => cysteine (module M00021, complete in this genome)
1) L-Serine => O-Acetyl-L-serine. L-Serine + Acetyl-CoA <=> O-Acetyl-L-serine + CoA (R00586, EC 2.3.1.30). Catalysed by serine O-acetyltransferase: cysE (QC632_02665), QC632_10665, cysE (QC632_19255).
2) O-Acetyl-L-serine + Hydrogen sulfide => L-Cysteine. O-Acetyl-L-serine + Hydrogen sulfide <=> L-Cysteine + Acetate (R00897, EC 2.5.1.47). Catalysed by cysteine synthase: cysK (QC632_09375), cysK (QC632_10660), cysK (QC632_14155).

Phosphate acetyltransferase-acetate kinase pathway, acetyl-CoA => acetate (module M00579, complete in this genome)
1) Acetyl-CoA <=> Acetyl phosphate. Acetyl-CoA + Orthophosphate <=> CoA + Acetyl phosphate (R00230, EC 2.3.1.8). Catalysed by phosphate acetyltransferase: pta (QC632_16870).
2) Acetyl phosphate <=> Acetate. ATP + Acetate <=> ADP + Acetyl phosphate (R00315, EC 2.7.2.1). Catalysed by acetate kinase: QC632_16880.

Reductive citrate cycle (Arnon-Buchanan cycle) (module M00173, partly present)
1) Acetyl-CoA <=> Pyruvate. Reaction R01196 (nifJ), as in the alternative to steps 1-3 of module M00307. Alternatively: Reaction R10866 (nifJ), as in the alternative to steps 1-3 of module M00307.
2) Pyruvate => Phosphoenolpyruvate. ATP + Pyruvate + H2O <=> AMP + Phosphoenolpyruvate + Orthophosphate (R00199, EC 2.7.9.2). Catalysed by pyruvate, water dikinase: ppsA (QC632_16285). Alternatively: ATP + Pyruvate + Orthophosphate <=> AMP + Phosphoenolpyruvate + Diphosphate (R00206, EC 2.7.9.1). Catalysed by pyruvate, orthophosphate dikinase: ppdK (QC632_09275).
3) Phosphoenolpyruvate => Oxaloacetate. Orthophosphate + Oxaloacetate <=> H2O + Phosphoenolpyruvate + CO2 (R00345, EC 4.1.1.31). Catalysed by phosphoenolpyruvate carboxylase: ppc (QC632_05585).
* Alternative to steps 2-3: Pyruvate => Oxaloacetate. ATP + Pyruvate + HCO3- <=> ADP + Orthophosphate + Oxaloacetate (R00344, EC 6.4.1.1). Catalysed by pyruvate carboxylase subunit A: QC632_23395; pyruvate carboxylase subunit B: oadA (QC632_23400).
4) Oxaloacetate <=> (S)-Malate. Reaction R00342 (QC632_10025), as in step 10 of module M00009.
5) (S)-Malate <=> Fumarate. Reaction R01082 (QC632_00380), as in step 9 of module M00009.
6) Fumarate <=> Succinate. Reaction R02164 (sdhA, QC632_09305, sdhC, sdhD), as in step 8 of module M00009.
7) Succinate <=> Succinyl-CoA. Reaction R00405 (sucD, sucC), as in step 7 of module M00009.
8) Succinyl-CoA <=> 2-Oxoglutarate. Reaction R01197.
9) 2-Oxoglutarate <=> Isocitrate. Reaction R00267 (QC632_23585), as in step 3 of module M00009.
10) Isocitrate => cis-Aconitate. Reaction R01900 (acnB), as in step 2 of module M00009.
11) cis-Aconitate => Citrate. Reaction R01325 (acnB), as in step 2 of module M00009.
12) Citrate => (3S)-Citryl-CoA. Reaction R01322.
13) (3S)-Citryl-CoA => Oxaloacetate + Acetyl-CoA. Reaction R00354.

Reductive pentose phosphate cycle (Calvin cycle) (module M00165, partly present)
1) CO2 + D-Ribulose 1,5-bisphosphate => 3-Phospho-D-glycerate. Reaction R00024.
2) 3-Phospho-D-glycerate <=> 3-Phospho-D-glyceroyl phosphate. Reaction R01512 (QC632_20165), as in step 3 of module M00002.
3) 3-Phospho-D-glyceroyl phosphate <=> D-Glyceraldehyde 3-phosphate. Reaction R01061 (QC632_05970, gap), as in step 2 of module M00002.
4) D-Glyceraldehyde 3-phosphate <=> Glycerone phosphate. Reaction R01015 (tpiA), as in step 1 of module M00002.
5) D-Glyceraldehyde 3-phosphate + Glycerone phosphate <=> D-Fructose 1,6-bisphosphate. D-Fructose 1,6-bisphosphate <=> Glycerone phosphate + D-Glyceraldehyde 3-phosphate (R01068, EC 4.1.2.13). Catalysed by fructose-bisphosphate aldolase, class II: fbaA (QC632_02130), fba (QC632_06900).
6) D-Fructose 1,6-bisphosphate => D-Fructose 6-phosphate. D-Fructose 1,6-bisphosphate + H2O <=> D-Fructose 6-phosphate + Orthophosphate (R00762, EC 3.1.3.11). Catalysed by fructose-1,6-bisphosphatase I: QC632_15870.
7) D-Fructose 6-phosphate + D-Glyceraldehyde 3-phosphate <=> D-Erythrose 4-phosphate + D-Xylulose 5-phosphate. Reaction R01067 (tkt), as in step 1 of module M00007.
8) D-Erythrose 4-phosphate + Glycerone phosphate => Sedoheptulose 1,7-bisphosphate. Sedoheptulose 1,7-bisphosphate <=> Glycerone phosphate + D-Erythrose 4-phosphate (R01829, EC 4.1.2.13). Catalysed by fructose-bisphosphate aldolase, class II: fbaA, fba.
9) From the product of step 7: D-Erythrose 4-phosphate + D-Fructose 6-phosphate <=> Sedoheptulose 7-phosphate + D-Glyceraldehyde 3-phosphate. Reaction R08575 (QC632_02125), as in step 2 of module M00007.
10) From the product of step 8: Sedoheptulose 1,7-bisphosphate => Sedoheptulose 7-phosphate. Reaction R01845.
11) Sedoheptulose 7-phosphate + D-Glyceraldehyde 3-phosphate <=> D-Ribose 5-phosphate + D-Xylulose 5-phosphate. Reaction R01641 (tkt), as in step 3 of module M00007.
12) D-Ribose 5-phosphate <=> D-Ribulose 5-phosphate. Reaction R01056 (rpiA), as in step 5 of module M00007.
13) From the product of step 11: D-Xylulose 5-phosphate <=> D-Ribulose 5-phosphate. Reaction R01529 (rpe), as in step 4 of module M00007.
14) D-Ribulose 5-phosphate => D-Ribulose 1,5-bisphosphate. Reaction R01523.

Pentose phosphate pathway (Pentose phosphate cycle) (module M00004, partly present)
1) beta-D-Glucose 6-phosphate => D-Glucono-1,5-lactone 6-phosphate. Reaction R02736 (zwf), as in step 1 of module M00008. Alternatively: beta-D-Glucose 6-phosphate + NAD+ <=> D-Glucono-1,5-lactone 6-phosphate + NADH + H+ (R10907, EC 1.1.1.363). Catalysed by glucose-6-phosphate 1-dehydrogenase: zwf.
2) D-Glucono-1,5-lactone 6-phosphate => 6-Phospho-D-gluconate. Reaction R02035 (pgl), as in step 2 of module M00008.
3) 6-Phospho-D-gluconate => D-Ribulose 5-phosphate. Reaction R01528 or R10221.
4) D-Ribulose 5-phosphate <=> D-Xylulose 5-phosphate. Reaction R01529 (rpe), as in step 4 of module M00007.
5) From the product of step 3: D-Ribulose 5-phosphate <=> D-Ribose 5-phosphate. Reaction R01056 (rpiA), as in step 5 of module M00007.
6) D-Ribose 5-phosphate + D-Xylulose 5-phosphate <=> Sedoheptulose 7-phosphate + D-Glyceraldehyde 3-phosphate. Reaction R01641 (tkt), as in step 3 of module M00007.
7) Sedoheptulose 7-phosphate + D-Glyceraldehyde 3-phosphate <=> D-Erythrose 4-phosphate + D-Fructose 6-phosphate. Reaction R08575 (QC632_02125), as in step 2 of module M00007.
8) D-Erythrose 4-phosphate + D-Xylulose 5-phosphate <=> D-Fructose 6-phosphate + D-Glyceraldehyde 3-phosphate. Reaction R01067 (tkt), as in step 1 of module M00007.
9) D-Fructose 6-phosphate <=> alpha-D-Glucose 6-phosphate. alpha-D-Glucose 6-phosphate <=> D-Fructose 6-phosphate (R13199, EC 5.3.1.9). Catalysed by glucose-6-phosphate isomerase: pgi (QC632_01555).
10) alpha-D-Glucose 6-phosphate <=> beta-D-Glucose 6-phosphate (R02739, EC 5.3.1.9). Catalysed by glucose-6-phosphate isomerase: pgi.

Formaldehyde assimilation, serine pathway (module M00346, partly present)
1) Glycine => L-Serine. 5,10-Methylenetetrahydrofolate + Glycine + H2O <=> Tetrahydrofolate + L-Serine (R00945, EC 2.1.2.1). Catalysed by glycine hydroxymethyltransferase: glyA (QC632_10010).
2) L-Serine => Hydroxypyruvate. L-Serine + Glyoxylate <=> Hydroxypyruvate + Glycine (R00588, EC 2.6.1.45). Catalysed by alanine-glyoxylate transaminase / serine-glyoxylate transaminase / serine-pyruvate transaminase: QC632_17205.
3) Hydroxypyruvate => D-Glycerate. Reaction R01388.
4) D-Glycerate => 2-Phospho-D-glycerate. D-Glycerate + ATP <=> 2-Phospho-D-glycerate + ADP (R08572, EC 2.7.1.165). Catalysed by glycerate 2-kinase: QC632_10015.
5) 2-Phospho-D-glycerate <=> Phosphoenolpyruvate. Reaction R00658 (eno), as in step 5 of module M00002.
6) Phosphoenolpyruvate => Oxaloacetate. Reaction R00345 (ppc), as in step 3 of module M00173.
7) Oxaloacetate <=> (S)-Malate. Reaction R00342 (QC632_10025), as in step 10 of module M00009.
8) (S)-Malate => L-Malyl-CoA. ATP + (S)-Malate + CoA <=> ADP + Orthophosphate + L-Malyl-CoA (R01256, EC 6.2.1.9). Catalysed by malate-CoA ligase subunit alpha: sucD (QC632_17130); malate-CoA ligase subunit beta: QC632_17135.
9) L-Malyl-CoA <=> Glyoxylate. L-Malyl-CoA <=> Acetyl-CoA + Glyoxylate (R00473, EC 4.1.3.24). Catalysed by malyl-CoA/(S)-citramalyl-CoA lyase: QC632_17140.
10) Glyoxylate => Glycine. Reaction R00588 (QC632_17205), as in step 2 of module M00346.

Further reactions
* Acetyl-CoA => Malonyl-CoA. ATP + Acetyl-CoA + HCO3- <=> ADP + Orthophosphate + Malonyl-CoA (R00742, EC 6.4.1.2). Catalysed by acetyl-CoA carboxylase, biotin carboxylase subunit: accC (QC632_17790); acetyl-CoA carboxylase carboxyl transferase subunit alpha: accA (QC632_04935); acetyl-CoA carboxylase carboxyl transferase subunit beta: accD (QC632_06490); acetyl-CoA carboxylase biotin carboxyl carrier protein: accB (QC632_17795).
* (R)-Methylmalonyl-CoA <=> Succinyl-CoA (R00833, EC 5.4.99.2). Catalysed by methylmalonyl-CoA mutase: scpA (QC632_00995).
* Propanoyl-CoA <=> L-erythro-3-Methylmalyl-CoA. Propanoyl-CoA + Glyoxylate <=> L-erythro-3-Methylmalyl-CoA (R00934, EC 4.1.3.24). Catalysed by malyl-CoA/(S)-citramalyl-CoA lyase: QC632_17140.
* (3S)-Citramalyl-CoA <=> Acetyl-CoA + Pyruvate (R00237, EC 4.1.3.25). Catalysed by malyl-CoA/(S)-citramalyl-CoA lyase: QC632_17140.
* alpha-D-Glucose => alpha-D-Glucose 6-phosphate. ATP + alpha-D-Glucose <=> ADP + alpha-D-Glucose 6-phosphate (R01786, EC 2.7.1.2). Catalysed by glucokinase: glk (QC632_21405).
* Glyoxylate + L-Glutamate => 2-Oxoglutarate + Glycine. Glycine + 2-Oxoglutarate <=> Glyoxylate + L-Glutamate (R00372, EC 2.6.1.44). Catalysed by alanine-glyoxylate transaminase / serine-glyoxylate transaminase / serine-pyruvate transaminase: QC632_17205.
* Glyoxylate => Glycine. L-Alanine + Glyoxylate <=> Pyruvate + Glycine (R00369, EC 2.6.1.44). Catalysed by alanine-glyoxylate transaminase / serine-glyoxylate transaminase / serine-pyruvate transaminase: QC632_17205.
* (S)-Malate <=> Pyruvate. (S)-Malate + NAD+ <=> Pyruvate + CO2 + NADH + H+ (R00214, EC 1.1.1.38). Catalysed by malate dehydrogenase (oxaloacetate-decarboxylating): QC632_15680.
* CO2 <=> Formylmethanofuran. Formylmethanofuran + 2 Oxidized ferredoxin + H2O <=> Methanofuran + 2 Reduced ferredoxin + CO2 + 2 H+ (R03015, EC 1.2.7.12). Catalysed by formylmethanofuran dehydrogenase subunit A: QC632_06010, QC632_17040; formylmethanofuran dehydrogenase subunit B: QC632_06015; formylmethanofuran dehydrogenase subunit C: QC632_06000.
* Formylmethanofuran => 5-Formyl-5,6,7,8-tetrahydromethanopterin. Formylmethanofuran + 5,6,7,8-Tetrahydromethanopterin <=> Methanofuran + 5-Formyl-5,6,7,8-tetrahydromethanopterin (R03390, EC 2.3.1.101). Catalysed by formylmethanofuran--tetrahydromethanopterin N-formyltransferase: fhcD (QC632_06005).
* 5-Formyl-5,6,7,8-tetrahydromethanopterin <=> 5,10-Methenyltetrahydromethanopterin. 5,10-Methenyltetrahydromethanopterin + H2O <=> 5-Formyl-5,6,7,8-tetrahydromethanopterin + H+ (R03464, EC 3.5.4.27). Catalysed by methenyltetrahydromethanopterin cyclohydrolase: mch (QC632_16105).
* Acetate => Acetyl-CoA. ATP + Acetate + CoA <=> AMP + Diphosphate + Acetyl-CoA (R00235, EC 6.2.1.1). Catalysed by acetyl-CoA synthetase: acs (QC632_10605).
* Formate + Tetrahydrofolate => 10-Formyltetrahydrofolate. Tetrahydrofolate + Formate + ATP <=> ADP + Orthophosphate + 10-Formyltetrahydrofolate (R00943, EC 6.3.4.3). Catalysed by formate--tetrahydrofolate ligase: QC632_15365.
* 10-Formyltetrahydrofolate => 5,10-Methenyltetrahydrofolate. 5,10-Methenyltetrahydrofolate + H2O <=> 10-Formyltetrahydrofolate + H+ (R01655, EC 3.5.4.9). Catalysed by methenyltetrahydrofolate cyclohydrolase: QC632_05320.
* D-Ribose 5-phosphate <=> 5-Phospho-alpha-D-ribose 1-diphosphate. ATP + D-Ribose 5-phosphate <=> AMP + 5-Phospho-alpha-D-ribose 1-diphosphate (R01049, EC 2.7.6.1). Catalysed by ribose-phosphate pyrophosphokinase: QC632_03500.
* (Z)-But-2-ene-1,2,3-tricarboxylate <=> (2S,3R)-3-Hydroxybutane-1,2,3-tricarboxylate. (2S,3R)-3-Hydroxybutane-1,2,3-tricarboxylate <=> (Z)-But-2-ene-1,2,3-tricarboxylate + H2O (R04425, EC 4.2.1.99). Catalysed by aconitate hydratase 2 / 2-methylisocitrate dehydratase: acnB.
* Crotonoyl-CoA => Butanoyl-CoA. Butanoyl-CoA + NAD+ <=> Crotonoyl-CoA + NADH + H+ (R01171, EC 1.3.1.44). Catalysed by enoyl-[acyl-carrier protein] reductase / trans-2-enoyl-CoA reductase (NAD+): QC632_19485.
* 2-Oxoglutarate => Succinyl-CoA. 2-Oxoglutarate + CoA + NAD+ <=> Succinyl-CoA + CO2 + NADH + H+ (R08549, EC 1.2.1.105). Catalysed by 2-oxoglutarate dehydrogenase E1 component: QC632_11435; dihydrolipoyl dehydrogenase: lpdA; 2-oxoglutarate dehydrogenase E2 component (dihydrolipoamide succinyltransferase): odhB.
* alpha-D-Glucose 6-phosphate <=> beta-D-Fructose 6-phosphate (R02740, EC 5.3.1.9). Catalysed by glucose-6-phosphate isomerase: pgi.
* L-Serine => Ammonia + Pyruvate. L-Serine <=> Pyruvate + Ammonia (R00220, EC 4.3.1.17, 4.3.1.19). Catalysed by L-serine dehydratase: QC632_24205; threonine dehydratase: ilvA (QC632_15355).
* Formylmethanofuran => Formate. Formylmethanofuran + H2O <=> Formate + Methanofuran (R08060, EC 1.2.7.12). Catalysed by formylmethanofuran dehydrogenase subunit A: QC632_06010, QC632_17040; formylmethanofuran dehydrogenase subunit B: QC632_06015; formylmethanofuran dehydrogenase subunit C: QC632_06000.
* Formate => CO2. Formate + NAD+ <=> H+ + CO2 + NADH (R00519, EC 1.17.1.9). Catalysed by formate dehydrogenase major subunit: fdhF (QC632_06365), fdhF (QC632_19415); formate dehydrogenase subunit delta: QC632_06370, QC632_19425.
* 5,10-Methylenetetrahydromethanopterin => 5,10-Methenyltetrahydromethanopterin. 5,10-Methylenetetrahydromethanopterin + NADP+ <=> 5,10-Methenyltetrahydromethanopterin + NADPH (R08059, EC 1.5.1.-). Catalysed by methylene-tetrahydromethanopterin dehydrogenase: QC632_19270.
* Formaldehyde => 5,10-Methylenetetrahydromethanopterin. 5,6,7,8-Tetrahydromethanopterin + Formaldehyde <=> 5,10-Methylenetetrahydromethanopterin + H2O (R08058, EC 4.2.1.147). Catalysed by 5,6,7,8-tetrahydromethanopterin hydro-lyase: fae (QC632_01105), fae (QC632_16090), fae (QC632_21330).
* D-Glucono-1,5-lactone => D-Gluconic acid. D-Glucono-1,5-lactone + H2O <=> D-Gluconic acid (R01519, EC 3.1.1.17). Catalysed by gluconolactonase: QC632_07545.

Modules complete in this genome
* Serine biosynthesis, glycerate-3P => serine (M00020)
* Cysteine biosynthesis, serine => cysteine (M00021)
* Citrate cycle, first carbon oxidation, oxaloacetate => 2-oxoglutarate (M00010)
* Citrate cycle, second carbon oxidation, 2-oxoglutarate => oxaloacetate (M00011)
* Glycolysis, core module involving three-carbon compounds (M00002)
* PRPP biosynthesis, ribose-5P => PRPP (M00005)
* Pentose phosphate pathway, non-oxidative phase, fructose-6P => ribose-5P (M00007)
* Entner-Doudoroff pathway, glucose-6P => glyceraldehyde-3P + pyruvate (M00008)
* Citrate cycle (TCA cycle, Krebs cycle) (M00009)
* Glycine cleavage system (M00621)
* Phosphate acetyltransferase-acetate kinase pathway, acetyl-CoA => acetate (M00579)
* Pentose phosphate pathway, archaea, fructose-6P => ribose-5P (M00580)
* Methane oxidation, methanotroph, methane => formaldehyde (M00174)
* CAM (Crassulacean acid metabolism), dark (M00168)
* Pyruvate oxidation, pyruvate => acetyl-CoA (M00307)
